A KEGG organism pathway
Organism: Listeria monocytogenes 08-5923 (serotype 1/2a) (Prokaryotes > Bacteria > Bacilli > Listeria)
Derived from the reference map by orthology, which does not show that the pathway is active here.

Interactions and regulation (reference wiring, genes placed by orthology):
  cheA activates cheY and LM5923_0723 [cheV] by phosphorylation.
  cheY acts indirectly on the complex of LM5923_0734 [fliN]/LM5923_0727 [fliN]/LM5923_0732 [fliN] + fliM + fliG.
  The complex of LM5923_0734 [fliN]/LM5923_0727 [fliN]/LM5923_0732 [fliN] + fliM + fliG acts indirectly on the complex of LM5923_0719 [motA] + motB.
  LM5923_0717 [cheR] activates and inhibits LM5923_0757 [mcp] by methylation.
  LM5923_0757 [mcp] activates cheA.
  LM5923_0734 [fliN]/LM5923_0727 [fliN]/LM5923_0732 [fliN] inhibits cheY by dephosphorylation.

Genes:
  LM5923_0757: hypothetical protein [K03406]
  cheA (LM5923_0726): two-component sensor histidine kinase CheA [K03407; EC 2.7.13.3]
  cheY (LM5923_0725): chemotaxis response regulator CheY [K03413]
  LM5923_0723: hypothetical protein [K03415]
  LM5923_0717: hypothetical protein [K00575; EC 2.1.1.80]
  fliG (LM5923_0748): flagellar motor switch protein G [K02410]
  fliM (LM5923_0733): flagellar motor switch protein FliM [K02416]
  LM5923_0734: flagellar motor switch protein [K02417]
  LM5923_0727: flagellar motor switch protein [K02417]
  LM5923_0732: flagellar motor switch protein [K02417]
  LM5923_0719: flagellar motor protein MotA [K02556]
  motB (LM5923_0720): hypothetical protein [K02557]

Name of this pathway: Bacterial chemotaxis - Listeria monocytogenes 08-5923 (serotype 1/2a)
KEGG pathway lmy02030
Class: Cellular Processes > Cell motility
